Carbon fixation in photosynthetic organisms - Mycobacterium tuberculosis RGTB423
KEGG pathway mti00710
Organism: Mycobacterium tuberculosis RGTB423 (Prokaryotes > Bacteria > Actinomycetota > Mycobacterium)
Derived from the reference map by orthology, which does not show that the pathway is active here.
Only part of this genome's gene assignments is listed here.
Class: Metabolism > Energy metabolism

Reductive pentose phosphate cycle (Calvin cycle) (module M00165, partly present)
Step 1: CO2 + D-Ribulose 1,5-bisphosphate => 3-Phospho-D-glycerate. Reaction R00024.
Step 2: 3-Phospho-D-glycerate => 3-Phospho-D-glyceroyl phosphate. ATP + 3-Phospho-D-glycerate <=> ADP + 3-Phospho-D-glyceroyl phosphate (R01512, EC 2.7.2.3). Catalysed by phosphoglycerate kinase: pgk (MRGA423_08990).
Step 3: 3-Phospho-D-glyceroyl phosphate => D-Glyceraldehyde 3-phosphate. D-Glyceraldehyde 3-phosphate + Orthophosphate + NAD+ <=> 3-Phospho-D-glyceroyl phosphate + NADH + H+ (R01061, EC 1.2.1.12). Catalysed by glyceraldehyde 3-phosphate dehydrogenase (phosphorylating): MRGA423_08985.
Step 4: D-Glyceraldehyde 3-phosphate <=> Glycerone phosphate (R01015, EC 5.3.1.1). Catalysed by triosephosphate isomerase (TIM): tpiA (MRGA423_08995).
Step 5: D-Glyceraldehyde 3-phosphate + Glycerone phosphate => D-Fructose 1,6-bisphosphate. D-Fructose 1,6-bisphosphate <=> Glycerone phosphate + D-Glyceraldehyde 3-phosphate (R01068, EC 4.1.2.13). Catalysed by fructose-bisphosphate aldolase, class II: MRGA423_02275.
Step 6: D-Fructose 1,6-bisphosphate => D-Fructose 6-phosphate. D-Fructose 1,6-bisphosphate + H2O <=> D-Fructose 6-phosphate + Orthophosphate (R00762, EC 3.1.3.11). Catalysed by fructose-1,6-bisphosphatase II: glpX (MRGA423_06880).
Step 7: D-Fructose 6-phosphate + D-Glyceraldehyde 3-phosphate <=> D-Erythrose 4-phosphate + D-Xylulose 5-phosphate (R01067, EC 2.2.1.1). Catalysed by transketolase: MRGA423_09075.
Step 8: D-Erythrose 4-phosphate + Glycerone phosphate => Sedoheptulose 1,7-bisphosphate. Sedoheptulose 1,7-bisphosphate <=> Glycerone phosphate + D-Erythrose 4-phosphate (R01829, EC 4.1.2.13). Catalysed by fructose-bisphosphate aldolase, class II: MRGA423_02275.
Step 9: From the product of step 7: D-Erythrose 4-phosphate + D-Fructose 6-phosphate => Sedoheptulose 7-phosphate + D-Glyceraldehyde 3-phosphate. Sedoheptulose 7-phosphate + D-Glyceraldehyde 3-phosphate <=> D-Erythrose 4-phosphate + D-Fructose 6-phosphate (R08575, EC 2.2.1.2). Catalysed by transaldolase: MRGA423_09060.
Step 10: From the product of step 8: Sedoheptulose 1,7-bisphosphate => Sedoheptulose 7-phosphate. Reaction R01845.
Step 11: Sedoheptulose 7-phosphate + D-Glyceraldehyde 3-phosphate <=> D-Ribose 5-phosphate + D-Xylulose 5-phosphate (R01641, EC 2.2.1.1). Catalysed by transketolase: MRGA423_09075.
Step 12: D-Ribose 5-phosphate <=> D-Ribulose 5-phosphate (R01056, EC 5.3.1.6). Catalysed by ribose 5-phosphate isomerase B: MRGA423_15375.
Step 13: From the product of step 11: D-Xylulose 5-phosphate => D-Ribulose 5-phosphate. Reaction R01529.
Step 14: D-Ribulose 5-phosphate => D-Ribulose 1,5-bisphosphate. Reaction R01523.

Further reactions
* Oxaloacetate => (S)-Malate. (S)-Malate + NAD+ <=> Oxaloacetate + NADH + H+ (R00342, EC 1.1.1.37). Catalysed by malate dehydrogenase: MRGA423_07730.
* Pyruvate => Phosphoenolpyruvate. ATP + Pyruvate + Orthophosphate <=> AMP + Phosphoenolpyruvate + Diphosphate (R00206, EC 2.7.9.1). Catalysed by pyruvate, orthophosphate dikinase: MRGA423_07040.
